Riboflavin metabolism in an organism or community that the file does not name
Subsystem of Model Exported from COBRA Toolbox (emilpaulitz/PCM), a genome-scale metabolic model of an organism or community that the file does not name. It holds 16 reactions and 5 genes.

reaction | equation | compartment | EC | gene rule | PMID
R09520_REV: FADH2:NADP+ oxidoreductase (reversible) | NADP+ + FADH2 + 0.44804 prot_standard -> NADPH + FAD; Flavin adenine dinucleotide + H+, proton | chloroplast | 1.5.1.30, 1.5.1.45 | - | -
R00160: FAD nucleotidohydrolase; 3.6.1.18 | H2O, water + FAD; Flavin adenine dinucleotide + 3.06131e-06 prot_G00634 -> Adenosine 5-monophosphate + FMN; Riboflavin-5-phosphate + 2 H+, proton | chloroplast | 3.6.1.18 | ATAre_6_2G40800 | -
R00161: FAD synthase; 2.7.7.2 | Adenosine 5-triphosphate + FMN; Riboflavin-5-phosphate + H+, proton + 0.44804 prot_standard -> Diphosphate, Pyrophosphate + FAD; Flavin adenine dinucleotide | chloroplast | 2.7.7.2 | - | -
R09520: FADH2:NADP+ oxidoreductase | NADPH + FAD; Flavin adenine dinucleotide + H+, proton + 0.44804 prot_standard -> NADP+ + FADH2 | chloroplast | 1.5.1.30, 1.5.1.45 | - | -
R00425_REV: GTP 7,8-8,9-dihydrolase (diphosphate-forming) (reversible) | 2 Orthophosphate + Formate + H+, proton + 2,5-Diamino-6-(5-phospho-D-ribosylamino)pyrimidin-4(3H)-one + 0.031668 prot_G01366 -> 4 H2O, water + Guanosine triphosphate | chloroplast | 3.5.4.25 | ATAre_6_5G62260 | -
R00425: GTP 7,8-8,9-dihydrolase (diphosphate-forming) | 4 H2O, water + Guanosine triphosphate + 0.031668 prot_G01366 -> 2 Orthophosphate + Formate + H+, proton + 2,5-Diamino-6-(5-phospho-D-ribosylamino)pyrimidin-4(3H)-one | chloroplast | 3.5.4.25 | ATAre_6_5G62260 | -
R00549: riboflavin kinase; 2.7.1.26 | Adenosine 5-triphosphate + H+, proton + Riboflavin + 0.44804 prot_standard -> Adenosine 5-diphosphate + FMN; Riboflavin-5-phosphate | chloroplast | 2.7.1.26 | - | -
R03458: aminodioxyphosphoribosylaminopyrimidine reductase; 1.1.1.193 | NADPH + H+, proton + 5-Amino-6-(5'-phosphoribosylamino)uracil + 1.68096 prot_G01096 -> NADP+ + 5-Amino-6-(5'-phospho-D-ribitylamino)uracil | chloroplast | 1.1.1.193 | ATAre_6_4G27950 | -
R07280: 5-amino-6-(5-phospho-D-ribitylamino)uracil phosphohydrolase | H2O, water + 5-Amino-6-(5'-phospho-D-ribitylamino)uracil + 3.51776 prot_G01119 -> Orthophosphate + 2 H+, proton + 5-Amino-6-(1-D-ribitylamino)uracil | chloroplast | 3.1.3.104 | ATAre_6_4G18720 | -
R03459: diaminohydroxyphosphoribosylaminopyrimidine deaminase; 3.5.4.26 | H2O, water + H+, proton + 2,5-Diamino-6-(5-phospho-D-ribosylamino)pyrimidin-4(3H)-one + 2.45655 prot_G01096 -> 5-Amino-6-(5'-phosphoribosylamino)uracil + Ammonia | chloroplast | 3.5.4.26 | ATAre_6_4G27950 | -
R04457_REV: lumazine synthase; 2.5.1.78 (reversible) | 2 H2O, water + Orthophosphate + 2 H+, proton + 6,7-Dimethyl-8-(D-ribityl)lumazine + 0.44804 prot_standard -> 5-Amino-6-(1-D-ribitylamino)uracil + L-3,4-Dihydroxybutan-2-one 4-phosphate | chloroplast | 2.5.1.78 | - | -
R04457: lumazine synthase; 2.5.1.78 | 5-Amino-6-(1-D-ribitylamino)uracil + L-3,4-Dihydroxybutan-2-one 4-phosphate + 0.44804 prot_standard -> 2 H2O, water + Orthophosphate + 2 H+, proton + 6,7-Dimethyl-8-(D-ribityl)lumazine | chloroplast | 2.5.1.78 | - | -
R07280_REV: 5-amino-6-(5-phospho-D-ribitylamino)uracil phosphohydrolase (reversible) | Orthophosphate + 2 H+, proton + 5-Amino-6-(1-D-ribitylamino)uracil + 3.51776 prot_G01119 -> H2O, water + 5-Amino-6-(5'-phospho-D-ribitylamino)uracil | chloroplast | 3.1.3.104 | ATAre_6_4G18720 | -
R07281: D-ribulose 5-phosphate formate-lyase (L-3,4-dihydroxybutan-2-one 4-phosphate-forming) | H+, proton + Ribulose 5-phosphate + 1.95437 prot_G01366 -> Formate + L-3,4-Dihydroxybutan-2-one 4-phosphate | chloroplast | 4.1.99.12 | ATAre_6_5G62260 | -
R00066: riboflavin synthase; 2.5.1.9 | 2 6,7-Dimethyl-8-(D-ribityl)lumazine + 249.516 prot_G00555 -> Riboflavin + 5-Amino-6-(1-D-ribitylamino)uracil | chloroplast | 2.5.1.9 | ATAre_6_2G20460 | -
Tr_riboflav: riboflavin transporter | Riboflavin [chloroplast] -> Riboflavin [cytosol] | several | - | - | -

Genes: ATAre_6_2G20460, ATAre_6_2G40800, ATAre_6_5G62260, ATAre_6_4G27950, ATAre_6_4G18720